# Lysosome - Paenibacillus sp. JNUCC32
KEGG pathway pajn04142
Organism: Paenibacillus sp. JNUCC32 (Prokaryotes > Bacteria > Bacilli > Paenibacillus)
The steps and any description are KEGG's general ones. This genome's genes are matched to them by orthology.
Only part of this genome's gene assignments is listed here.
Class: Cellular Processes > Transport and catabolism

Genes
JNUCC32_23915: glycosyl hydrolase [K01201; EC 3.2.1.45]
JNUCC32_09970: discoidin domain-containing protein [K12373; EC 3.2.1.52]
